One carbon pool by folate in an organism or community that the file does not name
Subsystem of sbicolor_plastidial_model_noOrganellar_duplicated (samseaver/omic_amn_mm), a genome-scale metabolic model of an organism or community that the file does not name. It holds 8 reactions and 6 genes.
The model file names no subsystems; reactions are grouped by the subsystem or pathway that their identifiers have in BiGG, VMH, KEGG or MetaCyc, so a group may be only a fragment of its pathway.

1. 5,10-methylenetetrahydrofolate:NADP+ oxidoreductase, EC 1.5.1.5
   NADP + 5-10-Methylenetetrahydrofolate => 5-10-Methenyltetrahydrofolate + NADPH  (d0)
   Genes: Sobic.002G172600 or Sobic.004G018000 or Sobic.009G045800

2. 5,10-Methenyltetrahydrofolate 5-hydrolase(decyclizing), EC 3.5.4.9
   H2O + 5-10-Methenyltetrahydrofolate => 10-Formyltetrahydrofolate + H+  (d0)
   Genes: Sobic.002G172600 or Sobic.004G018000 or Sobic.009G045800

3. 5,10-Methenyltetrahydrofolate 5-hydrolase(decyclizing), EC 3.5.4.9
   10-Formyltetrahydrofolate + H+ => H2O + 5-10-Methenyltetrahydrofolate  (d0)

4. S-Aminomethyldihydrolipoylprotein:(6S)-tetrahydrofolate, EC 2.1.2.10
   H2O + 5-10-Methenyltetrahydrofolate => 5-Formyltetrahydrofolate + H+  (d0)
   Genes: Sobic.001G097100 or Sobic.003G373600

5. S-Aminomethyldihydrolipoylprotein:(6S)-tetrahydrofolate, EC 2.1.2.10
   5-Formyltetrahydrofolate + H+ => H2O + 5-10-Methenyltetrahydrofolate  (d0)

6. 5,10-methylenetetrahydrofolate:NADP+ oxidoreductase, EC 1.5.1.5
   5-10-Methenyltetrahydrofolate + NADPH => NADP + 5-10-Methylenetetrahydrofolate  (d0)

7. 5-methyltetrahydrofolate:NAD+ oxidoreductase, EC 1.5.1.20
   5-Methyltetrahydrofolate + NAD => 5-10-Methylenetetrahydrofolate + NADH + H+  (cytosol)
   Genes: Sobic.001G040100

8. 5-methyltetrahydrofolate:NAD+ oxidoreductase, EC 1.5.1.20
   5-10-Methylenetetrahydrofolate + NADH + H+ => 5-Methyltetrahydrofolate + NAD  (cytosol)

Genes: Sobic.002G172600, Sobic.004G018000, Sobic.009G045800, Sobic.001G097100, Sobic.003G373600, Sobic.001G040100